Vitamin B2 metabolism in Helicobacter pylori Hp A 9
Subsystem of AGORA2 Helicobacter pylori Hp A 9, a genome-scale metabolic model of Helicobacter pylori Hp A 9, version 2.01. It holds 11 reactions and 10 genes.
Reactions are grouped by the subsystem they have in other AGORA2 strains.

reaction | equation | compartment | EC | gene rule | PMID
3,4-Dihydroxy-2-butanone-4-phosphate synthase | D-ribulose 5-phosphate(2-) → 3,4-dihydroxy-2-butanone 4-phosphate + Formate + H+ | cytoplasm | 4.1.99.12 | 992034.3.629_6.peg | -
riboflavin synthase | 4-(1-D-Ribitylamino)-5-aminouracil + 3,4-dihydroxy-2-butanone 4-phosphate → 6,7-Dimethyl-8-(1-D-ribityl)lumazine + 2 H2O + phosphate | cytoplasm | 2.5.1.9 | 992034.3.39_8.peg | -
riboflavin synthase | 2 6,7-Dimethyl-8-(1-D-ribityl)lumazine → 4-(1-D-Ribitylamino)-5-aminouracil + Riboflavin | cytoplasm | 2.5.1.9 | 992034.3.17_10.peg | -
Riboflavin Kinase | ATP + Riboflavin → ADP + FMN + H+ | cytoplasm | 2.7.1.26 | 992034.3.871_17_19.peg | -
FMN Adenylyltransferase | ATP + FMN + H+ → FAD + Diphosphate | cytoplasm | 2.7.7.2 | 992034.3.871_17_19.peg | -
diaminohydroxyphosphoribosylaminopryrimidine deaminase (25drapp) | 2,5-Diamino-6-(ribosylamino)-4-(3H)-pyrimidinone 5-phosphate + H2O + H+ → 5-Amino-6-(5-phosphoribosylamino)uracil + Ammonium | cytoplasm | 3.5.4.26 | 992034.3.1648_2_5.peg | -
5-amino-6-(5-phosphoribosylamino)uracil reductase | 5-Amino-6-(5-phosphoribosylamino)uracil + H+ + NADPH → 5-Amino-6-(5-phosphoribitylamino)uracil + NADP+ | cytoplasm | 1.1.1.193 | 992034.3.1648_2_5.peg | -
Ferroxidase | 4 Fe2+ + 4 H+ + O2 → 4 Fe3+ + 2 H2O | cytoplasm | 1.16.3.1 | AYS31_RS01365 | -
GTP cyclohydrolase II | GTP + 3 H2O → 2,5-Diamino-6-hydroxy-4-(5-phosphoribosylamino)-pyrimidine + Formate + 2 H+ + Diphosphate | cytoplasm | 3.5.4.25 | 992034.3."625.peg or 992034.3.629_6".peg | -
diaminohydroxyphosphoribosylaminopyrimidine deaminase | 2,5-Diamino-6-hydroxy-4-(5-phosphoribosylamino)-pyrimidine + H2O + H+ → 5-Amino-6-(5-phosphoribosylamino)uracil + Ammonium | cytoplasm | 3.5.4.26 | AYS31_RS07775 and AYS31_RS07775 | -
GTP diphosphokinase | ATP + GTP → AMP + Guanosine 3-diphosphate 5-triphosphate + H+ | cytoplasm | 2.7.6.5 | AYS31_RS02825 | -

Genes: 992034.3.1648_2_5.peg, 992034.3.629_6.peg, AYS31_RS07775, AYS31_RS01365, 992034.3.871_17_19.peg, 992034.3."625.peg, 992034.3.629_6".peg, AYS31_RS02825, 992034.3.39_8.peg, 992034.3.17_10.peg